Biomass in Chlamydomonas reinhardtii (part 2 of 2)
Subsystem of model_merged_ori (HerbertYao/algal-pcFBA), a genome-scale metabolic model of Chlamydomonas reinhardtii. It holds 3 reactions.

reaction | equation | compartment | EC | gene rule | PMID
Biomass (heterotrophic) updated | 0.0370622 Acetate [cytosol] + 0.309071 L-Alanyl-tRNA(Ala) [cytosol] + 0.524141 L-Arabinose [cytosol] + 0.0949756 L-Arginyl-tRNA(Arg) [cytosol] + 0.0651649 L-Asparaginyl-tRNA(Asn) [cytosol] + 0.0651649 L-Aspartyl-tRNA(Asp) [cytosol] + 0.001185 2'-O-all-cis-5,9,12,15-octadecatetraenoyl-sulfoquinovosyldiacylglycerol (2'-18:4(5,9,12,15)/18:1(11Z)/16:0) [cytosol] + 0.001185 2'-O-all-cis-5,9,12,15-octadecatetraenoyl-sulfoquinovosyldiacylglycerol (2'-18:4(5,9,12,15)/18:1(9Z)/16:0) [cytosol] + 0.00118721 2'-O-all-cis-5,9,12,15-octadecatetraenoyl-sulfoquinovosyldiacylglycerol (2'-18:4(5,9,12,15)/18:2(9Z,12Z)/16:0) [cytosol] + 0.00118944 2'-O-all-cis-5,9,12,15-octadecatetraenoyl-sulfoquinovosyldiacylglycerol (2'-18:4(5,9,12,15)/18:3(9Z,12Z,15Z)/16:0) [cytosol] + 0.00118279 2'-O-all-cis-5,9,12-octadecatrienoyl-sulfoquinovosyldiacylglycerol (2'-18:3(5,9,12)/18:1(11Z)/16:0) [cytosol] + 0.00118279 2'-O-all-cis-5,9,12-octadecatrienoyl-sulfoquinovosyldiacylglycerol (2'-18:3(5,9,12)/18:1(9Z)/16:0) [cytosol] + 0.001185 2'-O-all-cis-5,9,12-octadecatrienoyl-sulfoquinovosyldiacylglycerol (2'-18:3(5,9,12)/18:2(9Z,12Z)/16:0) [cytosol] + 0.00118722 2'-O-all-cis-5,9,12-octadecatrienoyl-sulfoquinovosyldiacylglycerol (2'-18:3(5,9,12)/18:3(9Z,12Z,15Z)/16:0) [cytosol] + 29.9486 ATP [cytosol] + 2e-06 Biotin [cytosol] + 0.0252635 Butyrate (n-C4:0) [cytosol] + 0.0521028 CTP [cytosol] + 0.0110867 L-Cysteinyl-tRNA(Cys) [cytosol] + 0.00108985 dATP [cytosol] + 0.00193751 dCTP [cytosol] + 0.0017281 Digalactosyldiacylglycerol (1-(9Z)-octadecenoyl,2-hexadecanoyl, 18:1(9Z)/16:0) [chloroplast] + 0.000299752 Digalactosyldiacylglycerol (1-(9Z)-octadecenoyl,2-(7Z)-hexadecenoyl, 18:1(9Z)/16:1(7Z)) [chloroplast] + 0.000299752 Digalactosyldiacylglycerol (1-(9Z)-octadecenoyl,2-(9Z)-hexadecenoyl, 18:1(9Z)/16:1(9Z)) [chloroplast] + 0.000400552 Digalactosyldiacylglycerol (1-(9Z)-octadecenoyl,2-(7Z,10Z)-hexadecadienoyl, 18:1(9Z)/16:2(7Z,10Z)) [chloroplast] + 0.000200717 Digalactosyldiacylglycerol (1-(9Z)-octadecenoyl,2-(4Z,7Z,10Z)-hexadecatrienoyl, 18:1(9Z)/16:3(4Z,7Z,10Z)) [chloroplast] + 0.000200717 Digalactosyldiacylglycerol (1-(9Z)-octadecenoyl,2-(7Z,10Z,13Z)-hexadecatrienoyl, 18:1(9Z)/16:3(7Z,10Z,13Z)) [chloroplast] + 0.00333054 Digalactosyldiacylglycerol (1-(9Z,12Z)-octadecadienoyl,2-hexadecanoyl, 18:2(9Z,12Z)/16:0) [chloroplast] + 0.00030041 Digalactosyldiacylglycerol (1-(9Z,12Z)-octadecadienoyl,2-(7Z)-hexadecenoyl, 18:2(9Z,12Z)/16:1(7Z)) [chloroplast] + 0.00030041 Digalactosyldiacylglycerol (1-(9Z,12Z)-octadecadienoyl,2-(9Z)-hexadecenoyl, 18:2(9Z,12Z)/16:1(9Z)) [chloroplast] + 0.000535244 Digalactosyldiacylglycerol (1-(9Z,12Z)-octadecadienoyl,2-(7Z,10Z)-hexadecadienoyl, 18:2(9Z,12Z)/16:2(7Z,10Z)) [chloroplast] + 0.000268213 Digalactosyldiacylglycerol (1-(9Z,12Z)-octadecadienoyl,2-(4Z,7Z,10Z)-hexadecatrienoyl, 18:2(9Z,12Z)/16:3(4Z,7Z,10Z)) [chloroplast] + 0.000268213 Digalactosyldiacylglycerol (1-(9Z,12Z)-octadecadienoyl,2-(7Z,10Z,13Z)-hexadecatrienoyl, 18:2(9Z,12Z)/16:3(7Z,10Z,13Z)) [chloroplast] + 0.00240328 Digalactosyldiacylglycerol (1-(9Z,12Z,15Z)-octadecatrienoyl,2-hexadecanoyl, 18:3(9Z,12Z,15Z)/16:0) [chloroplast] + 0.000536431 Digalactosyldiacylglycerol (1-(9Z,12Z,15Z)-octadecatrienoyl,2-(7Z,10Z)-hexadecadienoyl, 18:3(9Z,12Z,15Z)/16:2(7Z,10Z)) [chloroplast] + 0.000739223 Digalactosyldiacylglycerol (1-(9Z,12Z,15Z)-octadecatrienoyl,2-(4Z,7Z,10Z)-hexadecatrienoyl, 18:3(9Z,12Z,15Z)/16:3(4Z,7Z,10Z)) [chloroplast] + 0.000739223 Digalactosyldiacylglycerol (1-(9Z,12Z,15Z)-octadecatrienoyl,2-(7Z,10Z,13Z)-hexadecatrienoyl, 18:3(9Z,12Z,15Z)/16:3(7Z,10Z,13Z)) [chloroplast] + 0.000269407 Digalactosyldiacylglycerol (1-(9Z,12Z,15Z)-octadecatrienoyl,2-(4Z,7Z,10Z,13Z)-hexadecatetraenoyl, 18:3(9Z,12Z,15Z)/16:4(4Z,7Z,10Z,13Z)) [chloroplast] + 0.00193751 dGTP [cytosol] + 7.6956e-05 diacylglyceryl-N,N,N-trimethylhomoserine (16:0/18:1(11Z)) [cytosol] + 7.6956e-05 diacylglyceryl-N,N,N-trimethylhomoserine (16:0/18:1(9Z)) [cytosol] + 0.00111119 diacylglyceryl-N,N,N-trimethylhomoserine (16:0/18:2(9Z,12Z)) [cytosol] + 0.00389987 diacylglyceryl-N,N,N-trimethylhomoserine (16:0/18:3(5Z,9Z,12Z)) [cytosol] + 0.00209495 diacylglyceryl-N,N,N-trimethylhomoserine (16:0/18:4(5Z,9Z,12Z,15Z)) [cytosol] + 7.43346e-05 diacylglyceryl-N,N,N-trimethylhomoserine (18:1(11Z)/18:1(11Z)) [cytosol] + 7.43346e-05 diacylglyceryl-N,N,N-trimethylhomoserine (18:1(11Z)/18:1(9Z)) [cytosol] + 0.000201233 diacylglyceryl-N,N,N-trimethylhomoserine (18:1(11Z)/18:2(9Z,12Z)) [cytosol] + 0.000403535 diacylglyceryl-N,N,N-trimethylhomoserine (18:1(11Z)/18:3(5Z,9Z,12Z)) [cytosol] + 0.000269737 diacylglyceryl-N,N,N-trimethylhomoserine (18:1(11Z)/18:4(5Z,9Z,12Z,15Z)) [cytosol] + 7.43346e-05 diacylglyceryl-N,N,N-trimethylhomoserine (18:1(9Z)/18:1(11Z)) [cytosol] + 7.43346e-05 diacylglyceryl-N,N,N-trimethylhomoserine (18:1(9Z)/18:1(9Z)) [cytosol] + 0.000201233 diacylglyceryl-N,N,N-trimethylhomoserine (18:1(9Z)/18:2(9Z,12Z)) [cytosol] + 0.000403535 diacylglyceryl-N,N,N-trimethylhomoserine (18:1(9Z)/18:3(5Z,9Z,12Z)) [cytosol] + 0.000269737 diacylglyceryl-N,N,N-trimethylhomoserine (18:1(9Z)/18:4(5Z,9Z,12Z,15Z)) [cytosol] + 7.45306e-05 diacylglyceryl-N,N,N-trimethylhomoserine (18:2(9Z,12Z)/18:1(11Z)) [cytosol] + 7.45306e-05 diacylglyceryl-N,N,N-trimethylhomoserine (18:2(9Z,12Z)/18:1(9Z)) [cytosol] + 0.00040353 diacylglyceryl-N,N,N-trimethylhomoserine (18:2(9Z,12Z)/18:2(9Z,12Z)) [cytosol] + 0.00161842 diacylglyceryl-N,N,N-trimethylhomoserine (18:2(9Z,12Z)/18:3(5Z,9Z,12Z)) [cytosol] + 7.5126e-05 diacylglyceryl-N,N,N-trimethylhomoserine (18:2(9Z,12Z)/18:4(5Z,9Z,12Z,15Z)) [cytosol] + 0.000336279 diacylglyceryl-N,N,N-trimethylhomoserine (18:3(9Z,12Z,15Z)/18:1(11Z)) [cytosol] + 0.000336279 diacylglyceryl-N,N,N-trimethylhomoserine (18:3(9Z,12Z,15Z)/18:1(9Z)) [cytosol] + 0.00108183 diacylglyceryl-N,N,N-trimethylhomoserine (18:3(9Z,12Z,15Z)/18:3(5Z,9Z,12Z)) [cytosol] + 0.000406767 diacylglyceryl-N,N,N-trimethylhomoserine (18:3(9Z,12Z,15Z)/18:4(5Z,9Z,12Z,15Z)) [cytosol] + 0.00108985 dTTP [cytosol] + 0.000223 FAD [cytosol] + 0.696996 D-Galactose [cytosol] + 0.082534 L-Glutaminyl-tRNA(Gln) [cytosol] + 0.082534 L-Glutamyl-tRNA(Glu) [cytosol] + 0.0120835 Glycerol [cytosol] + 0.0997799 Glycyl-tRNA(Gly) [cytosol] + 5.9e-05 Reduced glutathione [cytosol] + 0.0521028 GTP [cytosol] + 29.89 H2O [cytosol] + 0.0105939 L-Histidyl-tRNA(His) [cytosol] + 0.03326 L-Isoleucyl-tRNA(Ile) [cytosol] + 0.0813021 L-Leucyl-tRNA(Leu) [cytosol] + 0.0197096 L-Lysine-tRNA (Lys) [cytosol] + 0.328363 D-Mannose [cytosol] + 0.0105939 L-Methionyl-tRNA (Met) [cytosol] + 0.000200493 Monogalactosyldiacylglycerol (1-(9Z,12Z)-octadecadienoyl,2-hexadecanoyl, 18:2(9Z,12Z)/16:0) [chloroplast] + 0.00020103 Monogalactosyldiacylglycerol (1-(9Z,12Z)-octadecadienoyl,2-(7Z)-hexadecenoyl, 18:2(9Z,12Z)/16:1(7Z)) [chloroplast] + 0.00020103 Monogalactosyldiacylglycerol (1-(9Z,12Z)-octadecadienoyl,2-(9Z)-hexadecenoyl, 18:2(9Z,12Z)/16:1(9Z)) [chloroplast] + 0.000403142 Monogalactosyldiacylglycerol (1-(9Z,12Z)-octadecadienoyl,2-(7Z,10Z)-hexadecadienoyl, 18:2(9Z,12Z)/16:2(7Z,10Z)) [chloroplast] + 0.000404224 Monogalactosyldiacylglycerol (1-(9Z,12Z)-octadecadienoyl,2-(4Z,7Z,10Z)-hexadecatrienoyl, 18:2(9Z,12Z)/16:3(4Z,7Z,10Z)) [chloroplast] + 0.000404224 Monogalactosyldiacylglycerol (1-(9Z,12Z)-octadecadienoyl,2-(7Z,10Z,13Z)-hexadecatrienoyl, 18:2(9Z,12Z)/16:3(7Z,10Z,13Z)) [chloroplast] + 0.00324254 Monogalactosyldiacylglycerol (1-(9Z,12Z)-octadecadienoyl,2-(4Z,7Z,10Z,13Z)-hexadecatetraenoyl, 18:2(9Z,12Z)/16:4(4Z,7Z,10Z,13Z)) [chloroplast] + 0.00020103 Monogalactosyldiacylglycerol (1-(9Z,12Z,15Z)-octadecatrienoyl,2-hexadecanoyl, 18:3(9Z,12Z,15Z)/16:0) [chloroplast] + 0.00040423 Monogalactosyldiacylglycerol (1-(9Z,12Z,15Z)-octadecatrienoyl,2-(7Z,10Z)-hexadecadienoyl, 18:3(9Z,12Z,15Z)/16:2(7Z,10Z)) [chloroplast] + 0.00324254 Monogalactosyldiacylglycerol (1-(9Z,12Z,15Z)-octadecatrienoyl,2-(4Z,7Z,10Z)-hexadecatrienoyl, 18:3(9Z,12Z,15Z)/16:3(4Z,7Z,10Z)) [chloroplast] + 0.00324254 Monogalactosyldiacylglycerol (1-(9Z,12Z,15Z)-octadecatrienoyl,2-(7Z,10Z,13Z)-hexadecatrienoyl, 18:3(9Z,12Z,15Z)/16:3(7Z,10Z,13Z)) [chloroplast] + 0.0284491 Monogalactosyldiacylglycerol (1-(9Z,12Z,15Z)-octadecatrienoyl,2-(4Z,7Z,10Z,13Z)-hexadecatetraenoyl, 18:3(9Z,12Z,15Z)/16:4(4Z,7Z,10Z,13Z)) [chloroplast] + 0.001787 NAD+ [cytosol] + 4.5e-05 NADH [cytosol] + 0.000112 NADP+ [cytosol] + 0.000335 NADPH [cytosol] + 0.00191944 1-Phosphatidyl-D-myo-inositol (1-(11Z)-octadecenoyl,2-hexadecanoyl, 18:1(11Z)/16:0) [cytosol] + 0.000258387 1-Phosphatidyl-D-myo-inositol (1-(9Z)-octadecenoyl,2-hexadecanoyl, 18:1(9Z)/16:0) [cytosol] + 0.00234571 phosphatidylethanolamine (18:0/18:3(5Z,9Z,12Z)) [cytosol] + 0.000653357 phosphatidylethanolamine (18:0/18:4(5Z,9Z,12Z,15Z)) [cytosol] + 0.00310733 phosphatidylethanolamine (18:1(11Z)/18:3(5Z,9Z,12Z)) [cytosol] + 0.000127175 phosphatidylethanolamine (18:1(11Z)/18:4(5Z,9Z,12Z,15Z)) [cytosol] + 9.41615e-05 phosphatidylethanolamine (18:1(9Z)/18:3(5Z,9Z,12Z)) [cytosol] + 3.85379e-06 phosphatidylethanolamine (18:1(9Z)/18:4(5Z,9Z,12Z,15Z)) [cytosol] + 0.000196544 phosphatidylethanolamine (18:2(9Z,12Z)/18:3(5Z,9Z,12Z)) [cytosol] + 0.000611114 Phosphatidylglycerol (1-(11Z)-octadecenoyl,2-hexadecanoyl, 18:1(11Z)/16:0) [chloroplast] + 0.000449362 Phosphatidylglycerol (1-(11Z)-octadecenoyl,2-(3E)-hexadecenoyl, 18:1(11Z)/16:1(3E)) [chloroplast] + 0.000611114 Phosphatidylglycerol (1-(9Z)-octadecenoyl,2-hexadecanoyl, 18:1(9Z)/16:0) [chloroplast] + 0.000449362 Phosphatidylglycerol (1-(9Z)-octadecenoyl,2-(3E)-hexadecenoyl, 18:1(9Z)/16:1(3E)) [chloroplast] + 0.00073531 Phosphatidylglycerol (1-(9Z,12Z)-octadecadienoyl,2-hexadecanoyl, 18:2(9Z,12Z)/16:0) [chloroplast] + 0.00335883 Phosphatidylglycerol (1-(9Z,12Z)-octadecadienoyl,2-(3E)-hexadecenoyl, 18:2(9Z,12Z)/16:1(3E)) [chloroplast] + 0.000737304 Phosphatidylglycerol (1-(9Z,12Z,15Z)-octadecatrienoyl,2-hexadecanoyl, 18:3(9Z,12Z,15Z)/16:0) [chloroplast] + 0.00123218 Phosphatidylglycerol (1-(9Z,12Z,15Z)-octadecatrienoyl,2-(3E)-hexadecenoyl, 18:3(9Z,12Z,15Z)/16:1(3E)) [chloroplast] + 0.0353541 L-Phenylalanyl-tRNA(Phe) [cytosol] + 0.030046 Propionate (n-C3:0) [cytosol] + 0.0469335 L-Prolyl-tRNA(Pro) [cytosol] + 0.0230356 L-Seryl-tRNA(Ser) [cytosol] + 0.00244536 Sulfoquinovosyldiacylglycerol (dihexadecanoyl, n-C16:0) [chloroplast] + 0.000483215 Sulfoquinovosyldiacylglycerol (1-(11Z)-octadecenoyl,2-hexadecanoyl, 18:1(11Z)/16:0) [chloroplast] + 0.000483215 Sulfoquinovosyldiacylglycerol (1-(9Z)-octadecenoyl,2-hexadecanoyl, 18:1(9Z)/16:0) [chloroplast] + 0.000726603 Sulfoquinovosyldiacylglycerol (1-(9Z,12Z)-octadecadienoyl,2-hexadecanoyl, 18:2(9Z,12Z)/16:0) [chloroplast] + 0.000776961 Sulfoquinovosyldiacylglycerol (1-(9Z,12Z,15Z)-octadecatrienoyl,2-hexadecanoyl, 18:3(9Z,12Z,15Z)/16:0) [chloroplast] + 0.00132863 Triacylglycerol (16:0/18:1(11Z)/16:0) [cytosol] + 0.00128536 Triacylglycerol (16:0/18:1(11Z)/18:0) [cytosol] + 0.00128838 Triacylglycerol (16:0/18:1(11Z)/18:1(11Z)) [cytosol] + 0.00128838 Triacylglycerol (16:0/18:1(11Z)/18:1(9Z)) [cytosol] + 0.00129445 Triacylglycerol (16:0/18:1(11Z)/18:3(5Z,9Z,12Z)) [cytosol] + 0.0012975 Triacylglycerol (16:0/18:1(11Z)/18:4(5Z,9Z,12Z,15Z)) [cytosol] + 0.00132863 Triacylglycerol (16:0/18:1(9Z)/16:0) [cytosol] + 0.00128536 Triacylglycerol (16:0/18:1(9Z)/18:0) [cytosol] + 0.00128838 Triacylglycerol (16:0/18:1(9Z)/18:1(11Z)) [cytosol] + 0.00128838 Triacylglycerol (16:0/18:1(9Z)/18:1(9Z)) [cytosol] + 0.00129445 Triacylglycerol (16:0/18:1(9Z)/18:3(5Z,9Z,12Z)) [cytosol] + 0.0012975 Triacylglycerol (16:0/18:1(9Z)/18:4(5Z,9Z,12Z,15Z)) [cytosol] + 0.00128536 Triacylglycerol (18:0/18:1(9Z)/16:0) [cytosol] + 0.00124483 Triacylglycerol (18:0/18:1(9Z)/18:0) [cytosol] + 0.00124766 Triacylglycerol (18:0/18:1(9Z)/18:1(11Z)) [cytosol] + 0.00124766 Triacylglycerol (18:0/18:1(9Z)/18:1(9Z)) [cytosol] + 0.00125335 Triacylglycerol (18:0/18:1(9Z)/18:3(5Z,9Z,12Z)) [cytosol] + 0.00125621 Triacylglycerol (18:0/18:1(9Z)/18:4(5Z,9Z,12Z,15Z)) [cytosol] + 0.00128838 Triacylglycerol (18:1(11Z)/18:1(11Z)/16:0) [cytosol] + 0.00124766 Triacylglycerol (18:1(11Z)/18:1(11Z)/18:0) [cytosol] + 0.00125051 Triacylglycerol (18:1(11Z)/18:1(11Z)/18:1(11Z)) [cytosol] + 0.00125051 Triacylglycerol (18:1(11Z)/18:1(11Z)/18:1(9Z)) [cytosol] + 0.00125622 Triacylglycerol (18:1(11Z)/18:1(11Z)/18:3(5Z,9Z,12Z)) [cytosol] + 0.0012591 Triacylglycerol (18:1(11Z)/18:1(11Z)/18:4(5Z,9Z,12Z,15Z)) [cytosol] + 0.00128838 Triacylglycerol (18:1(11Z)/18:1(9Z)/16:0) [cytosol] + 0.00124766 Triacylglycerol (18:1(11Z)/18:1(9Z)/18:0) [cytosol] + 0.00125051 Triacylglycerol (18:1(11Z)/18:1(9Z)/18:1(11Z)) [cytosol] + 0.00125051 Triacylglycerol (18:1(11Z)/18:1(9Z)/18:1(9Z)) [cytosol] + 0.00125622 Triacylglycerol (18:1(11Z)/18:1(9Z)/18:3(5Z,9Z,12Z)) [cytosol] + 0.0012591 Triacylglycerol (18:1(11Z)/18:1(9Z)/18:4(5Z,9Z,12Z,15Z)) [cytosol] + 0.00128838 Triacylglycerol (18:1(9Z)/18:1(11Z)/16:0) [cytosol] + 0.00124766 Triacylglycerol (18:1(9Z)/18:1(11Z)/18:0) [cytosol] + 0.00125051 Triacylglycerol (18:1(9Z)/18:1(11Z)/18:1(11Z)) [cytosol] + 0.00125051 Triacylglycerol (18:1(9Z)/18:1(11Z)/18:1(9Z)) [cytosol] + 0.00125622 Triacylglycerol (18:1(9Z)/18:1(11Z)/18:3(5Z,9Z,12Z)) [cytosol] + 0.0012591 Triacylglycerol (18:1(9Z)/18:1(11Z)/18:4(5Z,9Z,12Z,15Z)) [cytosol] + 0.00128838 Triacylglycerol (18:1(9Z)/18:1(9Z)/16:0) [cytosol] + 0.00124766 Triacylglycerol (18:1(9Z)/18:1(9Z)/18:0) [cytosol] + 0.00125051 Triacylglycerol (18:1(9Z)/18:1(9Z)/18:1(11Z)) [cytosol] + 0.00125051 Triacylglycerol (18:1(9Z)/18:1(9Z)/18:1(9Z)) [cytosol] + 0.00125622 Triacylglycerol (18:1(9Z)/18:1(9Z)/18:3(5Z,9Z,12Z)) [cytosol] + 0.0012591 Triacylglycerol (18:1(9Z)/18:1(9Z)/18:4(5Z,9Z,12Z,15Z)) [cytosol] + 0.000223 Thiamine monophosphate [cytosol] + 0.0928815 L-Threonyl-tRNA(Thr) [cytosol] + 0.00603607 L-Tryptophanyl-tRNA(Trp) [cytosol] + 0.00603607 L-Tyrosyl-tRNA(Tyr) [cytosol] + 0.0293078 UTP [cytosol] + 0.0560492 L-Valyl-tRNA(Val) [cytosol] => 29.89 ADP [cytosol] + 29.89 H+ [cytosol] + 29.89 Phosphate [cytosol] + 0.309071 tRNA(Ala) [cytosol] + 0.0949756 tRNA(Arg) [cytosol] + 0.0651649 tRNA(Asn) [cytosol] + 0.0651649 tRNA(Asp) [cytosol] + 0.0110867 tRNA(Cys) [cytosol] + 0.082534 tRNA(Gln) [cytosol] + 0.082534 tRNA(Glu) [cytosol] + 0.0997799 tRNA(Gly) [cytosol] + 0.0105939 tRNA(His) [cytosol] + 0.03326 tRNA(Ile) [cytosol] + 0.0813021 tRNA(Leu) [cytosol] + 0.0197096 tRNA(Lys) [cytosol] + 0.0105939 tRNA(Met) [cytosol] + 0.0353541 tRNA(Phe) [cytosol] + 0.0469335 tRNA(Pro) [cytosol] + 0.0230356 tRNA(Ser) [cytosol] + 0.0928815 tRNA(Thr) [cytosol] + 0.00603607 tRNA(Trp) [cytosol] + 0.00603607 tRNA(Tyr) [cytosol] + 0.0560492 tRNA(Val) [cytosol] | several | - | - | - Closed in the default model.